One subsystem of ecModel_batch (SysBioChalmers/EnzymeConstrained_humanModels), a genome-scale metabolic model of Homo sapiens: 36 reactions and 14 genes.

reaction | equation | compartment | EC | gene rule | PMID
(No1) | LacCer pool [cytosol] + UDP-N-acetylglucosamine [cytosol] + 0.00029869 prot_Q9BYG0 [extracellular] -> H+ [cytosol] + lc3Cer [cytosol] + UDP [cytosol] | several | - | B3GNT5 | -
(No1) | lc3Cer [cytosol] + UDP-galactose [cytosol] + 5.4616e-08 prot_Q9Y2C3 [extracellular] -> H+ [cytosol] + lc4Cer [cytosol] + UDP [cytosol] | several | - | B3GALT5 | -
(arm) | lc3Cer + UDP-galactose -> pmet_HMR_0875 | cytosol | - | B4GALT1 or B4GALT2 or B4GALT4 or B4GALT3 | -
(No1) | 5.4616e-08 prot_P15291 [extracellular] + pmet_HMR_0875 [cytosol] -> H+ [cytosol] + paragloboside [cytosol] + UDP [cytosol] | several | - | B4GALT1 | -
(No1) | CMP-N-acetylneuraminate [cytosol] + paragloboside [cytosol] + 0.00047081 prot_Q9Y274 [extracellular] -> CMP [cytosol] + H+ [cytosol] + sialyl-3-paragloboside [cytosol] | several | - | ST3GAL6 | -
(No1) | GDP-L-fucose [cytosol] + sialyl-3-paragloboside [cytosol] + 0.039683 prot_P22083 [extracellular] -> GDP [cytosol] + H+ [cytosol] + IV3NeuAc,III3Fuc-nLc4Cer [cytosol] | several | - | FUT4 | -
(arm) | paragloboside + UDP-N-acetylglucosamine -> pmet_HMR_0889 | cytosol | - | B3GNT2 or B4GAT1 or B3GNT4 or B3GNT3 | -
(No1) | 0.0015694 prot_Q9NY97 [extracellular] + pmet_HMR_0889 [cytosol] -> H+ [cytosol] + nLc5Cer [cytosol] + UDP [cytosol] | several | - | B3GNT2 | -
(arm) | nLc5Cer + UDP-galactose -> pmet_HMR_0890 | cytosol | - | B4GALT1 or B4GALT2 or B4GALT4 or B4GALT3 | -
(No1) | 5.4616e-08 prot_P15291 [extracellular] + pmet_HMR_0890 [cytosol] -> H+ [cytosol] + nLc6Cer [cytosol] + UDP [cytosol] | several | - | B4GALT1 | -
(arm) | nLc6Cer + UDP-N-acetylglucosamine -> pmet_HMR_0891 | cytosol | - | B3GNT2 or B4GAT1 or B3GNT4 or B3GNT3 | -
(No1) | 0.0015694 prot_Q9NY97 [extracellular] + pmet_HMR_0891 [cytosol] -> H+ [cytosol] + nLc7Cer [cytosol] + UDP [cytosol] | several | - | B3GNT2 | -
(No1) | nLc7Cer [cytosol] + UDP-galactose [cytosol] + 0.0015694 prot_Q9Y2A9 [extracellular] -> H+ [cytosol] + nLc8Cer [cytosol] + UDP [cytosol] | several | - | B3GNT3 | -
(No1) | GDP-L-fucose [cytosol] + nLc8Cer [cytosol] + 0.039683 prot_P22083 [extracellular] -> G00084 [cytosol] + GDP [cytosol] | several | - | FUT4 | -
(No1) | G00084 [cytosol] + GDP-L-fucose [cytosol] + 0.039683 prot_P22083 [extracellular] -> G00085 [cytosol] + GDP [cytosol] | several | - | FUT4 | -
(No1) | G00085 [cytosol] + GDP-L-fucose [cytosol] + 0.039683 prot_P22083 [extracellular] -> G00086 [cytosol] + GDP [cytosol] | several | - | FUT4 | -
(No2) | 0.00029869 prot_O43505 [extracellular] + pmet_HMR_0891 [cytosol] -> H+ [cytosol] + nLc7Cer [cytosol] + UDP [cytosol] | several | - | B4GAT1 | -
(No3) | 0.0015694 prot_Q9C0J1 [extracellular] + pmet_HMR_0891 [cytosol] -> H+ [cytosol] + nLc7Cer [cytosol] + UDP [cytosol] | several | - | B3GNT4 | -
(No4) | 0.0015694 prot_Q9Y2A9 [extracellular] + pmet_HMR_0891 [cytosol] -> H+ [cytosol] + nLc7Cer [cytosol] + UDP [cytosol] | several | - | B3GNT3 | -
(No1) | GDP-L-fucose [cytosol] + nLc6Cer [cytosol] + 0.039683 prot_Q10981 [extracellular] -> GDP [cytosol] + H+ [cytosol] + VI2Fuc-nLc6 [cytosol] | several | - | FUT2 | -
(No1) | GDP-L-fucose [cytosol] + VI2Fuc-nLc6 [cytosol] + 0.039683 prot_P22083 [extracellular] -> G00081 [cytosol] + GDP [cytosol] | several | - | FUT4 | -
(No1) | G00081 [cytosol] + GDP-L-fucose [cytosol] + 0.039683 prot_P22083 [extracellular] -> G00082 [cytosol] + GDP [cytosol] | several | - | FUT4 | -
(No1) | nLc6Cer [cytosol] + UDP-N-acetylglucosamine [cytosol] + 0.003781 prot_Q8N0V5 [extracellular] -> G00077 [cytosol] + H+ [cytosol] + UDP [cytosol] | several | - | GCNT2 | -
(No1) | CMP-N-acetylneuraminate [cytosol] + nLc6Cer [cytosol] + 0.00047081 prot_Q9Y274 [extracellular] -> CMP [cytosol] + H+ [cytosol] + VI3NeuAc-nLc6Cer [cytosol] | several | - | ST3GAL6 | -
(No1) | GDP-L-fucose [cytosol] + nLc6Cer [cytosol] + 0.039683 prot_P22083 [extracellular] -> GDP [cytosol] + H+ [cytosol] + III3Fuc-nLc6Cer [cytosol] | several | - | FUT4 | -
(No2) | 5.4616e-08 prot_O60909 [extracellular] + pmet_HMR_0890 [cytosol] -> H+ [cytosol] + nLc6Cer [cytosol] + UDP [cytosol] | several | - | B4GALT2 | -
(No3) | 7.716e-05 prot_O60513 [extracellular] + pmet_HMR_0890 [cytosol] -> H+ [cytosol] + nLc6Cer [cytosol] + UDP [cytosol] | several | - | B4GALT4 | -
(No4) | 5.4616e-08 prot_O60512 [extracellular] + pmet_HMR_0890 [cytosol] -> H+ [cytosol] + nLc6Cer [cytosol] + UDP [cytosol] | several | - | B4GALT3 | -
(No2) | pmet_HMR_0889 [cytosol] + 0.00029869 prot_O43505 [extracellular] -> H+ [cytosol] + nLc5Cer [cytosol] + UDP [cytosol] | several | - | B4GAT1 | -
(No3) | 0.0015694 prot_Q9C0J1 [extracellular] + pmet_HMR_0889 [cytosol] -> H+ [cytosol] + nLc5Cer [cytosol] + UDP [cytosol] | several | - | B3GNT4 | -
(No4) | 0.0015694 prot_Q9Y2A9 [extracellular] + pmet_HMR_0889 [cytosol] -> H+ [cytosol] + nLc5Cer [cytosol] + UDP [cytosol] | several | - | B3GNT3 | -
(No2) | 5.4616e-08 prot_O60909 [extracellular] + pmet_HMR_0875 [cytosol] -> H+ [cytosol] + paragloboside [cytosol] + UDP [cytosol] | several | - | B4GALT2 | -
(No3) | 7.716e-05 prot_O60513 [extracellular] + pmet_HMR_0875 [cytosol] -> H+ [cytosol] + paragloboside [cytosol] + UDP [cytosol] | several | - | B4GALT4 | -
(No4) | 5.4616e-08 prot_O60512 [extracellular] + pmet_HMR_0875 [cytosol] -> H+ [cytosol] + paragloboside [cytosol] + UDP [cytosol] | several | - | B4GALT3 | -
UDP-Alpha-D-Galactose:Sphingosine 1-Beta-Galactosyltransferase | sphingosine + UDP-galactose -> H+ + psychosine + UDP | cytosol | 2.4.1.23 | - | -
(reversible) | H+ + psychosine + UDP -> sphingosine + UDP-galactose | cytosol | 2.4.1.23 | - | -

Subsystem: Glycosphingolipid biosynthesis-lacto and neolacto series